A KEGG organism pathway
Organism: Corynebacterium humireducens (Prokaryotes > Bacteria > Actinomycetota > Corynebacterium)
Derived from the reference map by orthology, which does not show that the pathway is active here.

Reaction sequence 1 (genes listed for only part of it):
Step 1: Sulfate => Adenylyl sulfate. ATP + Sulfate <=> Diphosphate + Adenylyl sulfate (R00529, EC 2.7.7.4). Catalysed by sulfate adenylyltransferase subunit 1: B842_11750; sulfate adenylyltransferase subunit 2: B842_11755.
Step 2: Adenylyl sulfate => 3'-Phosphoadenylyl sulfate. Reaction R00509. No gene is listed for this step.
Step 3: 3'-Phosphoadenylyl sulfate => Sulfite. Thioredoxin + 3'-Phosphoadenylyl sulfate <=> Thioredoxin disulfide + Sulfite + Adenosine 3',5'-bisphosphate (R02021, EC 1.8.4.8). Catalysed by phosphoadenosine phosphosulfate reductase: B842_11760.
Step 4: Sulfite => Hydrogen sulfide. Hydrogen sulfide + 6 Oxidized ferredoxin + 3 H2O <=> Sulfite + 6 Reduced ferredoxin + 6 H+ (R00859, EC 1.8.7.1). Catalysed by sulfite reductase (ferredoxin): B842_11765.

Further reactions:
  Thiosulfate => Sulfate. Thiosulfate + 5 H2O + 8 Ferricytochrome c <=> 2 Sulfate + 8 Ferrocytochrome c + 10 H+ (R10151). Catalysed by S-sulfosulfanyl-L-cysteine sulfohydrolase: B842_04645.
  Hydrogen sulfide => L-Cysteine. O-Acetyl-L-serine + Hydrogen sulfide <=> L-Cysteine + Acetate (R00897, EC 2.5.1.47). Catalysed by cysteine synthase: B842_10700.

Name of this pathway: Sulfur cycle - Corynebacterium humireducens
KEGG pathway chm01320
Class: Pathway map

Modules complete in this genome:
  Cysteine biosynthesis, serine => cysteine (M00021)
